Histidine metabolism in Saccharomyces cerevisiae S288C
Subsystem of The Consensus Genome-Scale Metabolic Model of Yeast (hongzhonglu/digital_cell_course), a genome-scale metabolic model of Saccharomyces cerevisiae S288C. It holds 11 reactions and 8 genes.

1. ATP phosphoribosyltransferase (r_0225), EC 2.4.2.17
   ATP + PRPP → 5-phosphoribosyl-ATP + diphosphate  (cytoplasm)
   Genes: HIS1
   KEGG R01071; MetaNetX MNXR96132

2. phosphoribosyl-ATP pyrophosphatase (r_0910), EC 1.1.1.23, 3.5.4.19, 3.6.1.31
   5-phosphoribosyl-ATP + H2O → 1-(5-phosphoribosyl)-5'-AMP + diphosphate + H+  (cytoplasm)
   Genes: HIS4
   KEGG R04035; MetaNetX MNXR103155

3. phosphoribosyl-AMP cyclohydrolase (r_0909), EC 1.1.1.23, 3.5.4.19, 3.6.1.31
   1-(5-phosphoribosyl)-5'-AMP + H2O → 1-(5-phospho-D-ribosyl)-5-[(5-phospho-D-ribosylamino)methylideneamino]imidazole-4-carboxamide  (cytoplasm)
   Genes: HIS4
   Evidence: PMID 7049842
   KEGG R04037; MetaNetX MNXR103154

4. 1-(5-phosphoribosyl)-5-[(5-phosphoribosylamino)methylideneamino)imidazole-4-carboxamide isomerase (r_0007), EC 5.3.1.16
   1-(5-phospho-D-ribosyl)-5-[(5-phospho-D-ribosylamino)methylideneamino]imidazole-4-carboxamide → 5-[(5-phospho-1-deoxy-D-ribulos-1-ylamino)methylideneamino]-1-(5-phospho-D-ribosyl)imidazole-4-carboxamide  (cytoplasm)
   Genes: HIS6
   KEGG R04640; MetaNetX MNXR103169

5. Imidazole-glycerol-3-phosphate synthase (r_0563), EC 2.4.2.-, 4.1.3.-
   5-[(5-phospho-1-deoxy-D-ribulos-1-ylamino)methylideneamino]-1-(5-phospho-D-ribosyl)imidazole-4-carboxamide + L-glutamine → AICAR + D-erythro-1-(imidazol-4-yl)glycerol 3-phosphate + H+ + L-glutamate  (cytoplasm)
   Genes: HIS7
   KEGG R04558; MetaNetX MNXR100811

6. imidazoleglycerol-phosphate dehydratase (r_0564), EC 4.2.1.19
   D-erythro-1-(imidazol-4-yl)glycerol 3-phosphate → 3-(imidazol-4-yl)-2-oxopropyl dihydrogen phosphate + H2O  (cytoplasm)
   Genes: HIS3
   KEGG R03457; MetaNetX MNXR100813

7. histidinol-phosphate transaminase (r_0538), EC 2.6.1.9
   3-(imidazol-4-yl)-2-oxopropyl dihydrogen phosphate + L-glutamate → 2-oxoglutarate + L-histidinol phosphate  (cytoplasm)
   Genes: HIS5
   KEGG R03243; MetaNetX MNXR95852

8. histidinol-phosphatase (r_0537), EC 3.1.3.15
   H2O + L-histidinol phosphate → L-histidinol + phosphate  (cytoplasm)
   Genes: HIS2
   KEGG R03013; MetaNetX MNXR100642

9. histidinol dehydrogenase (r_0536), EC 1.1.1.23, 3.5.4.19, 3.6.1.31
   H2O + L-histidinol + 2 NAD → 3 H+ + L-histidine + 2 NADH  (cytoplasm)
   Genes: HIS4
   KEGG R01158; MetaNetX MNXR100587

10. raffinose invertase (r_4042)
   H2O + raffinose → D-fructose + melibiose  (extracellular)
   Evidence: PMID 4967422
   KEGG R02410; MetaNetX MNXR103420
   Note: model.S(612,2007) curated (PR #222)

11. Imidazole acetaldehyde:NAD+ oxidoreductase (r_4299), EC 1.2.1.3
   H2O + NAD + Imidazole-4-acetaldehyde ⇌ 2 H+ + NADH + Imidazole-4-acetate  (cytoplasm)
   Genes: HFD1
   KEGG R04065; MetaNetX MNXR95745
   Note: added after new annotation (PR #142) | model.S(601,3660) curated (PR #222)